A KEGG organism pathway
Organism: Neisseria meningitidis MC58 (serogroup B) (Prokaryotes > Bacteria > Betaproteobacteria > Neisseria)
Genes are placed on KEGG's reference pathway by orthology. The organism may not use every step.

## Reaction sequence 1
1. L-Glutamine => Carbamoyl phosphate. 2 ATP + L-Glutamine + HCO3- + H2O <=> 2 ADP + Orthophosphate + L-Glutamate + Carbamoyl phosphate (R00575, EC 6.3.5.5). Catalysed by carbamoyl-phosphate synthase large subunit: carB (NMB1855); carbamoyl-phosphate synthase small subunit: carA (NMB1849).
2. Carbamoyl phosphate => N-Carbamoyl-L-aspartate. Carbamoyl phosphate + L-Aspartate <=> Orthophosphate + N-Carbamoyl-L-aspartate (R01397, EC 2.1.3.2). Catalysed by aspartate carbamoyltransferase catalytic subunit: pyrB (NMB0106); aspartate carbamoyltransferase regulatory subunit: pyrI (NMB0107).
3. N-Carbamoyl-L-aspartate <=> (S)-Dihydroorotate. (S)-Dihydroorotate + H2O <=> N-Carbamoyl-L-aspartate (R01993, EC 3.5.2.3). Catalysed by dihydroorotase: pyrC (NMB0682).
4. (S)-Dihydroorotate <=> Orotate. (S)-Dihydroorotate + Quinone <=> Orotate + Hydroquinone (R01868, EC 1.3.5.2). Catalysed by dihydroorotate dehydrogenase: pyrD (NMB0221).
5. Orotate + 5-Phospho-alpha-D-ribose 1-diphosphate <=> Orotidine 5'-phosphate. Orotidine 5'-phosphate + Diphosphate <=> Orotate + 5-Phospho-alpha-D-ribose 1-diphosphate (R01870, EC 2.4.2.10). Catalysed by orotate phosphoribosyltransferase: pyrE (NMB1874).
6. Orotidine 5'-phosphate => UMP. Orotidine 5'-phosphate <=> UMP + CO2 (R00965, EC 4.1.1.23). Catalysed by orotidine-5'-phosphate decarboxylase: pyrF (NMB0824).

## Reaction sequence 2
1. UDP => dUDP. dUDP + Thioredoxin disulfide + H2O <=> Thioredoxin + UDP (R02018, EC 1.17.4.1). Catalysed by ribonucleoside-diphosphate reductase alpha chain: nrdA (NMB1291); ribonucleoside-diphosphate reductase beta chain: nrdB (NMB1288).
2. dUDP <=> dUTP. ATP + dUDP <=> ADP + dUTP (R02331, EC 2.7.4.6). Catalysed by nucleoside-diphosphate kinase: ndk (NMB1307).
3. dUTP => dUMP. dUTP + H2O <=> dUMP + Diphosphate (R02100, EC 3.6.1.23). Catalysed by dUTP diphosphatase: dut (NMB0893).
4. dUMP => dTMP. dUMP + 5,10-Methylenetetrahydrofolate <=> Dihydrofolate + dTMP (R02101, EC 2.1.1.45). Catalysed by thymidylate synthase: thyA (NMB1709).
5. dTMP => dTDP. ATP + dTMP <=> ADP + dTDP (R02094, EC 2.7.4.9). Catalysed by dTMP kinase: tmk (NMB0670).
6. dTDP <=> dTTP. ATP + dTDP <=> ADP + dTTP (R02093, EC 2.7.4.6). Catalysed by nucleoside-diphosphate kinase: ndk.

## Reaction sequence 3
1. UMP <=> UDP. ATP + UMP <=> ADP + UDP (R00158, EC 2.7.4.22). Catalysed by uridylate kinase: pyrH (NMB2103).
2. UDP <=> UTP. ATP + UDP <=> ADP + UTP (R00156, EC 2.7.4.6). Catalysed by nucleoside-diphosphate kinase: ndk.
3. UTP => CTP. ATP + UTP + Ammonia <=> ADP + Orthophosphate + CTP (R00571, EC 6.3.4.2). Catalysed by CTP synthase: pyrG (NMB1554). Alternatively: ATP + UTP + L-Glutamine + H2O <=> ADP + Orthophosphate + CTP + L-Glutamate (R00573, EC 6.3.4.2). Catalysed by CTP synthase: pyrG.
4. CTP <=> CDP. ATP + CDP <=> ADP + CTP (R00570, EC 2.7.4.6). Catalysed by nucleoside-diphosphate kinase: ndk.

## Reaction sequence 4
1. ADP => dADP. dADP + Thioredoxin disulfide + H2O <=> Thioredoxin + ADP (R02017, EC 1.17.4.1). Catalysed by ribonucleoside-diphosphate reductase alpha chain: nrdA; ribonucleoside-diphosphate reductase beta chain: nrdB.
2. dADP => dATP. ATP + dADP <=> ADP + dATP (R01137, EC 2.7.4.6). Catalysed by nucleoside-diphosphate kinase: ndk.
3. New starting compound: GDP => dGDP. dGDP + Thioredoxin disulfide + H2O <=> GDP + Thioredoxin (R02019, EC 1.17.4.1). Catalysed by ribonucleoside-diphosphate reductase alpha chain: nrdA; ribonucleoside-diphosphate reductase beta chain: nrdB.
4. dGDP => dGTP. ATP + dGDP <=> ADP + dGTP (R01857, EC 2.7.4.6). Catalysed by nucleoside-diphosphate kinase: ndk.
5. New starting compound: CDP => dCDP. dCDP + Thioredoxin disulfide + H2O <=> Thioredoxin + CDP (R02024, EC 1.17.4.1). Catalysed by ribonucleoside-diphosphate reductase alpha chain: nrdA; ribonucleoside-diphosphate reductase beta chain: nrdB.
6. dCDP <=> dCTP. ATP + dCDP <=> ADP + dCTP (R02326, EC 2.7.4.6). Catalysed by nucleoside-diphosphate kinase: ndk.
7. New starting compound: UDP => dUDP. Reaction R02018 (nrdA, nrdB), as in step 1 of reaction sequence 2.
8. dUDP <=> dUTP. Reaction R02331 (ndk), as in step 2 of reaction sequence 2.

## Further reactions
- 3-Oxopropanoate => 3-Hydroxypropanoate. 3-Hydroxypropanoate + NADP+ <=> 3-Oxopropanoate + NADPH + H+ (R09289, EC 1.1.1.-). Catalysed by 3-hydroxy acid dehydrogenase / malonic semialdehyde reductase: NMB0924.
- Uracil => UMP. UMP + Diphosphate <=> Uracil + 5-Phospho-alpha-D-ribose 1-diphosphate (R00966, EC 2.4.2.9). Catalysed by uracil phosphoribosyltransferase: upp (NMB0774).
- UMP => Uridine. UMP + H2O <=> Uridine + Orthophosphate (R00963, EC 3.1.3.5). Catalysed by 5'-nucleotidase: NMB2015; 5'/3'-nucleotidase: surE (NMB1484).
- dUMP => dUDP. ATP + dUMP <=> ADP + dUDP (R02098, EC 2.7.4.9). Catalysed by dTMP kinase: tmk.
- dUMP => Deoxyuridine. dUMP + H2O <=> Deoxyuridine + Orthophosphate (R02102, EC 3.1.3.5). Catalysed by 5'-nucleotidase: NMB2015; 5'/3'-nucleotidase: surE.
- dTMP => Thymidine. dTMP + H2O <=> Thymidine + Orthophosphate (R01569, EC 3.1.3.5). Catalysed by 5'-nucleotidase: NMB2015; 5'/3'-nucleotidase: surE.
- dTTP => dTMP. dTTP + H2O <=> dTMP + Diphosphate (R11323, EC 3.6.1.-). Catalysed by nucleoside triphosphate pyrophosphatase: NMB0598.
- UTP => UMP. UTP + H2O <=> UMP + Diphosphate (R00662, EC 3.6.1.-). Catalysed by nucleoside triphosphate pyrophosphatase: NMB0598.
- CTP => CMP. CTP + H2O <=> CMP + Diphosphate (R00515, EC 3.6.1.-). Catalysed by nucleoside triphosphate pyrophosphatase: NMB0598.
- CMP => Cytidine. CMP + H2O <=> Cytidine + Orthophosphate (R00511, EC 3.1.3.5). Catalysed by 5'-nucleotidase: NMB2015; 5'/3'-nucleotidase: surE.
- CMP <=> CDP. ATP + CMP <=> ADP + CDP (R00512, EC 2.7.4.25). Catalysed by CMP/dCMP kinase: cmk (NMB1300).
- dCMP => Deoxycytidine. dCMP + H2O <=> Deoxycytidine + Orthophosphate (R01664, EC 3.1.3.5). Catalysed by 5'-nucleotidase: NMB2015; 5'/3'-nucleotidase: surE.
- dCMP <=> dCDP. ATP + dCMP <=> ADP + dCDP (R01665, EC 2.7.4.25). Catalysed by CMP/dCMP kinase: cmk.
- 2'-Deoxy-5-hydroxymethylcytidine-5'-diphosphate => 2'-Deoxy-5-hydroxymethylcytidine-5'-triphosphate. 2'-Deoxy-5-hydroxymethylcytidine-5'-diphosphate + ATP <=> 2'-Deoxy-5-hydroxymethylcytidine-5'-triphosphate + ADP (R00139, EC 2.7.4.6). Catalysed by nucleoside-diphosphate kinase: ndk.
- dCTP => dUTP. dCTP + H2O <=> dUTP + Ammonia (R02325, EC 3.5.4.13). Catalysed by dCTP deaminase: NMB0849.
- 3'-UMP => Uridine. 3'-UMP + H2O <=> Uridine + Orthophosphate (R01877, EC 3.1.3.6). Catalysed by 5'/3'-nucleotidase: surE.
- 3'-CMP => Cytidine. 3'-CMP + H2O <=> Cytidine + Orthophosphate (R02370, EC 3.1.3.6). Catalysed by 5'/3'-nucleotidase: surE.

This pathway is Pyrimidine metabolism - Neisseria meningitidis MC58 (serogroup B).
KEGG pathway nme00240
Class: Metabolism > Nucleotide metabolism

## Modules complete in this genome
- De novo pyrimidine biosynthesis, glutamine (+ PRPP) => UMP (M00051)
- Pyrimidine ribonucleotide biosynthesis, UMP => UDP/UTP,CDP/CTP (M00052)
- Deoxyribonucleotide biosynthesis, ADP/GDP/CDP/UDP => dATP/dGTP/dCTP/dUTP (M00053)
- Pyrimidine deoxyribonucleotide biosynthesis, UDP => dTTP (M00938)
